glycine cleavage in an organism or community that the file does not name
Subsystem of filtered-Reactions.tbl (DriesClose/Validation-PaRMMoSaHN), a genome-scale metabolic model of an organism or community that the file does not name. It holds 7 reactions and 5 genes.

reaction | equation | compartment | EC | gene rule | PMID
rxn00154_c0: pyruvate:NAD+ 2-oxidoreductase (CoA-acetylating) | Pyruvate + NAD + CoA => CO2 + NADH + Acetyl-CoA | cytosol | 1.8.1.4, 1.6.4.3 | (MAHDIM_00660 and MAHDIM_00665) or MAHDIM_00650 or MAHDIM_00655 or MAHDIM_11785 | -
rxn00908_c0: glycine synthase | NAD + Glycine + Tetrahydrofolate => CO2 + NADH + NH3 + 5-10-Methylenetetrahydrofolate | cytosol | 1.8.1.4, 1.6.4.3 | MAHDIM_00650 or MAHDIM_11785 | -
rxn01241_c0: Dihydrolipoamide:NAD+ oxidoreductase | NAD + Dihydrolipoamide <=> H+ + NADH + Lipoamide | cytosol | 1.8.1.4, 1.6.4.3 | MAHDIM_00650 or MAHDIM_11785 | -
rxn01418_c0: 2-oxoadipate dehydrogenase complex | H+ + NAD + CoA + 2-Oxoadipate => CO2 + NADH + Glutaryl-CoA | cytosol | 1.8.1.4, 1.6.4.3 | MAHDIM_00650 or MAHDIM_00655 or MAHDIM_11785 | -
rxn06493_c0: dihydrolipoylprotein:NAD+ oxidoreductase | NAD + Dihydrolipolprotein <=> H+ + NADH + Lipoylprotein | cytosol | 1.8.1.4, 1.6.4.3 | MAHDIM_00650 or MAHDIM_11785 | -
rxn08094_c0: 2-Oxoglutarate dehydrogenase complex | NAD + 2-Oxoglutarate + CoA => CO2 + NADH + Succinyl-CoA | cytosol | 1.8.1.4, 1.6.4.3 | MAHDIM_00650 or MAHDIM_00655 or MAHDIM_11785 | -
rxn15694_c0: enzyme N6-(dihydrolipoyl)lysine:NAD+ oxidoreductase | NAD + Dihydrolipoamide-E <=> H+ + NADH + Enzyme N6-(lipoyl)lysine | cytosol | 1.8.1.4, 1.6.4.3 | MAHDIM_00650 or MAHDIM_11785 | -